SRR9220216.asm1 (Gibbons-Lab/2021_microbiome_course_data): Glycerolipid metabolism
Organism: an organism or community that the file does not name
3 reactions and 10 genes.
The model file names no subsystems; reactions are grouped by the subsystem or pathway that their identifiers have in BiGG, VMH, KEGG or MetaCyc, so a group may be only a fragment of its pathway.

reaction | equation | compartment | EC | gene rule | PMID
Alcohol dehydrogenase  glycerol  NADP | D-Glyceraldehyde + H+ + Nicotinamide adenine dinucleotide phosphate - reduced <-> Glycerol + Nicotinamide adenine dinucleotide phosphate | cytosol | 1.1.1.2, 1.1.1.21, 1.1.1.372, 1.1.1.72 | k141_119_79 or k141_120_24 or k141_13_47 or k141_183_5 or k141_243_11 or k141_35_28 | -
Dihydroxyacetone kinase | ATP + Dihydroxyacetone -> ADP + Dihydroxyacetone phosphate + H+ | cytosol | 2.7.1.29 | k141_74_1 or k141_99_16 | -
D-Glyceraldehyde dehydrogenase | D-Glyceraldehyde + H2O + Nicotinamide adenine dinucleotide -> (R)-Glycerate + 2 H+ + Nicotinamide adenine dinucleotide - reduced | cytosol | 1.2.1.3 | k141_243_13 or k141_265_51 | -

Genes: k141_119_79, k141_120_24, k141_13_47, k141_183_5, k141_243_11, k141_35_28, k141_74_1, k141_99_16, k141_243_13, k141_265_51